L-ascorbate biosynthesis VI (engineered pathway) in an organism or community that the file does not name
Subsystem of 180_genome (pavan-kumar-s/community_modelling), a genome-scale metabolic model of an organism or community that the file does not name. It holds 3 reactions and 2 genes.

- NADP + 2-Dehydro-D-gluconate <-> H+ + NADPH + 2,5-diketo-D-gluconate in the cytosol. 2-dehydro-D-gluconate:NADP+ 2-oxidoreductase (EC 1.1.1.274), encoded by NODE_1_853951_853148 or NODE_1_1359852_1359034. KEGG R05823; MetaNetX MNXR109861.
- H+ + NADPH + 2,5-diketo-D-gluconate <-> NADP + 2-Dehydro-L-gulonate in the cytosol. 2-dehydro-L-idonate:NADP+ 5-oxidoreductase (EC 1.1.1.274), encoded by NODE_1_853951_853148 or NODE_1_1359852_1359034.
- NADP + 2-Dehydro-D-galactonate <-> H+ + NADPH + 2,5-diketo-D-gluconate in the cytosol. 2-dehydro-L-idonate:NADP+ 5-oxidoreductase (EC 1.1.1.274), encoded by NODE_1_853951_853148 or NODE_1_1359852_1359034.

Genes: NODE_1_853951_853148, NODE_1_1359852_1359034